CC4414_CarveMe_Model (pramotec/GSMN_chlamy): Fructose and mannose metabolism
Organism: an organism or community that the file does not name
3 reactions and 4 genes.
The model file names no subsystems; reactions are grouped by the subsystem or pathway that their identifiers have in BiGG, VMH, KEGG or MetaCyc, so a group may be only a fragment of its pathway.

1. D Fructose 1 phosphate D glyceraldehyde 3 phosphate lyase, EC 4.1.2.13
   D-Fructose 1-phosphate <=> Dihydroxyacetone phosphate + D-Glyceraldehyde  (cytosol)
   Genes: g8720_t1

2. Mannose 1 phosphate guanylyltransferase, EC 2.7.7.13
   GTP + H+ + D-Mannose 1-phosphate => GDP-D-mannose + Diphosphate  (cytosol)
   Genes: g2300_t1 or g385_t1

3. D sorbitol dehydrogenase  D fructose producing, EC 1.1.1.14, 1.1.1.15
   NAD+ + D-Sorbitol => D-Fructose + H+ + NADH  (cytosol)
   Genes: g5947_t1

Genes: g8720_t1, g2300_t1, g385_t1, g5947_t1